Glycine, Serine and threonine metabolism in an organism or community that the file does not name
Subsystem of CLasA4_BM7 (cristalzucsd/Liberibacter), a genome-scale metabolic model of an organism or community that the file does not name. It holds 14 reactions and 20 genes.

1. Choline sulfate ABC transporter (CHOLSabc)
   ATP [cytosol] + H2O [cytosol] + Choline sulfate [periplasm] -> H+ [cytosol] + ADP [cytosol] + Phosphate [cytosol] + Choline sulfate [cytosol]
   Genes: (VBICanLib130745_0245) or (VBICanLib130745_0244 and VBICanLib130745_0243) or (VBICanLib130745_0541) or (VBICanLib130745_0653) or (VBICanLib130745_0691)

2. DABAAT, EC 2.6.1.76
   H+ + 2-Oxoglutarate + L-2,4-Diaminobutanoate <-> L-Glutamate + L-Aspartate 4-semialdehyde  (cytosol)
   Genes: VBICanLib130745_0345

3. Glycerate kinase (GLYCK), EC 2.7.1.31
   ATP + (R)-Glycerate -> H+ + ADP + 3-Phospho-D-glycerate  (cytosol)
   Genes: VBICanLib130745_0850

4. Homoserine kinase (HSK), EC 2.7.1.39
   ATP + L-Homoserine -> H+ + ADP + O-Phospho-L-homoserine  (cytosol)
   Genes: VBICanLib130745_0446

5. Threonine synthase (THRS), EC 4.2.3.1
   H2O + O-Phospho-L-homoserine -> Phosphate + L-Threonine  (cytosol)
   Genes: VBICanLib130745_0382

6. Threonine aldolase (THRA), EC 4.1.2.48, 4.1.2.5
   L-Threonine <-> Acetaldehyde + Glycine  (cytosol)
   Genes: VBICanLib130745_0853

7. Glycine hydroxymethyltransferase, reversible (GHMT2r), EC 2.1.2.1
   5,6,7,8-Tetrahydrofolate + L-Serine <-> H2O + Glycine + 5,10-Methylenetetrahydrofolate  (cytosol)
   Genes: VBICanLib130745_0253

8. Glycine Cleavage System (GLYCL), EC 1.4.4.2, 1.8.1.4, 2.1.2.10
   NAD+ + 5,6,7,8-Tetrahydrofolate + Glycine -> CO2 + NADH + Ammonium + 5,10-Methylenetetrahydrofolate  (cytosol)
   Genes: (VBICanLib130745_0569) or (VBICanLib130745_1002) or (VBICanLib130745_1004) or (VBICanLib130745_0569) or (VBICanLib130745_1002) or (VBICanLib130745_1004)

9. Glycyl-tRNA synthetase (GLYTRS), EC 6.1.1.14
   ATP + Glycine + TRNA(Gly) -> AMP + Diphosphate + Glycyl-tRNA(Gly)  (cytosol)
   Genes: VBICanLib130745_1045 and VBICanLib130745_0488

10. L-threonine deaminase (THRD_L), EC 4.3.1.19
   L-Threonine -> 2-Oxobutanoate + Ammonium  (cytosol)

11. Threonyl-tRNA synthetase (THRTRS), EC 6.1.1.3
   ATP + L-Threonine + TRNA(Thr) -> AMP + Diphosphate + L-Threonyl-tRNA(Thr)  (cytosol)
   Genes: VBICanLib130745_0953

12. Phosphoserine phosphatase (L-serine) (PSP_L), EC 3.1.3.3
   H2O + O-Phospho-L-serine -> Phosphate + L-Serine  (cytosol)
   Genes: VBICanLib130745_0900

13. L-serine deaminase (SERD_L), EC 4.3.1.15, 4.3.1.17, 4.3.1.19
   L-Serine <-> Pyruvate + Ammonium  (cytosol)

14. Seryl-tRNA synthetase (SERTRS), EC 6.1.1.11
   ATP + L-Serine + TRNA(Ser) -> AMP + Diphosphate + L-Seryl-tRNA(Ser)  (cytosol)
   Genes: VBICanLib130745_0564